One subsystem of iEco1345_Sakai (brunopalau/BIO334), a genome-scale metabolic model of an organism or community that the file does not name: 10 reactions and 39 genes.

1. acetate kinase, EC 2.7.2.1
   Acetate + ATP <=> Acetyl phosphate + ADP  (cytosol)
   Genes: ECs3995 or ECs3180 or ECs2559

2. phosphotransacetylase, EC 2.3.1.8
   Phosphate + Acetyl-CoA <=> Acetyl phosphate + CoA  (cytosol)
   Genes: ECs3320 or ECs3181

3. acetyl-CoA synthetase, EC 6.2.1.1
   Acetate + CoA + ATP => Acetyl-CoA + Diphosphate + AMP  (cytosol)
   Genes: ECs5051

4. acetaldehyde dehydrogenase (acetylating), EC 1.2.1.10
   Acetaldehyde + NAD+ + CoA <=> NADH + Acetyl-CoA + H+  (cytosol)
   Genes: ECs1741 or ECs0406 or ECs3317

5. alcohol dehydrogenase (ethanol), EC 1.1.1.1
   Ethanol + NAD+ <=> Acetaldehyde + H+ + NADH  (cytosol)
   Genes: ECs0411 or ECs1741 or ECs2082 or ECs3315

6. D-lactate dehydrogenase, EC 1.1.1.28
   D-Lactate + NAD+ <=> NADH + H+ + Pyruvate  (cytosol)
   Genes: ECs3020 or ECs2002

7. pyruvate formate lyase
   Pyruvate + CoA => Acetyl-CoA + Formate  (cytosol)
   Genes: (ECs0985 and ECs0986 and ECs3445) or (ECs0985 and ECs0986) or (ECs0985 and ECs3994) or (ECs4880 and ECs4881)

8. Formate-hydrogen lyase
   H+ + Formate => H2 + CO2  (cytosol)
   Genes: (ECs3343 and ECs3344 and ECs3345 and ECs3346 and ECs3347 and ECs3348 and ECs3349 and ECs3350 and ECs3351 and ECs3352 and ECs5061) or (ECs3575 and ECs3576 and ECs3577 and ECs3578 and ECs3579 and ECs3580 and ECs5061)

9. pyruvate flavodoxin oxidoreducatse
   H+ + flavodoxin (oxidized) + Pyruvate + CoA => CO2 + Acetyl-CoA + flavodoxin (reduced)  (cytosol)
   Genes: ECs4774

10. oxaloacetate decarboxylase, EC 4.1.1.3
   H+ + Oxaloacetate => Pyruvate + CO2  (cytosol)
   Genes: ECs5019

Genes: ECs1741, ECs0406, ECs3317, ECs3995, ECs3180, ECs2559, ECs5051, ECs0411, ECs2082, ECs3315, ECs3343, ECs3344, ECs3345, ECs3346, ECs3347, ECs3348, ECs3349, ECs3350, ECs3351, ECs3352, ECs5061, ECs3575, ECs3576, ECs3577, ECs3578, ECs3579, ECs3580, ECs3020, ECs2002, ECs5019, ECs0985, ECs0986, ECs3445, ECs3994, ECs4880, ECs4881, ECs4774, ECs3320, ECs3181

Subsystem: Pyruvate Metabolism